One subsystem of agita_genomic (mishakula-group/Dechloromonas_agitata_GSM), a genome-scale metabolic model of an organism or community that the file does not name: 16 reactions and 8 genes.

1. (S)-malate:NAD+ oxidoreductase, EC 1.1.1.37
   NAD-c0 + L-Malate-c0 <-> H+-c0 + NADH-c0 + Oxaloacetate-c0  (cytosol)
   Genes: NZ_KI912532_1_2234819_2233836

2. Itaconate:CoA ligase (ADP-forming), EC 6.2.1.5
   H+-c0 + ATP-c0 + CoA-c0 + Itaconate-c0 <-> Phosphate-c0 + ADP-c0 + Itaconyl-CoA-c0  (cytosol)
   Genes: NZ_KI912532_1_1792599_1793756 and NZ_KI912532_1_1793771_1794661

3. Succinate:CoA ligase (ADP-forming), EC 6.2.1.5
   ATP-c0 + CoA-c0 + Succinate-c0 <-> Phosphate-c0 + ADP-c0 + Succinyl-CoA-c0  (cytosol)
   Genes: NZ_KI912532_1_1792599_1793756 and NZ_KI912532_1_1793771_1794661

4. L-Aspartate:2-oxoglutarate aminotransferase, EC 2.6.1.1, 2.6.1.57, 2.6.1.27
   2-Oxoglutarate-c0 + L-Aspartate-c0 <-> L-Glutamate-c0 + Oxaloacetate-c0  (cytosol)
   Genes: NZ_KI912532_1_2686672_2685488

5. L-Phenylalanine:2-oxoglutarate aminotransferase, EC 2.6.1.57
   2-Oxoglutarate-c0 + L-Phenylalanine-c0 <-> L-Glutamate-c0 + Phenylpyruvate-c0  (cytosol)
   Genes: NZ_KI912532_1_2686672_2685488

6. L-tyrosine:2-oxoglutarate aminotransferase, EC 2.6.1.57
   2-Oxoglutarate-c0 + L-Tyrosine-c0 <-> L-Glutamate-c0 + p-hydroxyphenylpyruvate-c0  (cytosol)
   Genes: NZ_KI912532_1_2686672_2685488

7. L-Cysteine:2-oxoglutarate aminotransferase, EC 2.6.1.1, 2.6.1.57, 2.6.1.27
   2-Oxoglutarate-c0 + L-Cysteine-c0 <-> L-Glutamate-c0 + Mercaptopyruvate-c0  (cytosol)
   Genes: NZ_KI912532_1_2686672_2685488

8. L-cysteate:2-oxoglutarate aminotransferase, EC 2.6.1.1, 2.6.1.57, 2.6.1.27
   2-Oxoglutarate-c0 + L-Cysteate-c0 <-> L-Glutamate-c0 + 3-Sulfopyruvate-c0  (cytosol)
   Genes: NZ_KI912532_1_2686672_2685488

9. 3-Sulfino-L-alanine:2-oxoglutarate aminotransferase, EC 2.6.1.1, 2.6.1.57, 2.6.1.27
   2-Oxoglutarate-c0 + 3-Sulfinoalanine-c0 <-> L-Glutamate-c0 + 3-Sulfinopyruvate  (cytosol)
   Genes: NZ_KI912532_1_2686672_2685488

10. L-erythro-4-Hydroxyglutamate:2-oxoglutarate aminotransferase, EC 2.6.1.1, 2.6.1.57, 2.6.1.27
   2-Oxoglutarate-c0 + L-erythro-4-Hydroxyglutamate-c0 <-> L-Glutamate-c0 + (2R)-2-hydroxy-4-oxopentanedioate  (cytosol)
   Genes: NZ_KI912532_1_2686672_2685488

11. (S)-malate hydro-lyase (fumarate-forming), EC 4.2.1.2
   L-Malate-c0 <-> H2O-c0 + Fumarate-c0  (cytosol)

12. fumarate reductase, EC 1.3.5.1
   Fumarate-c0 + Menaquinol 8-c0 -> Succinate-c0 + Menaquinone 8-c0  (cytosol)
   Genes: NZ_KI912532_1_2236645_2238426 or NZ_KI912532_1_2238457_2239143 or NZ_KI912532_1_3283462_3284115 or NZ_KI912532_1_3284198_3286096

13. fumarate reductase complex (i.e. FRD, involved in anaerobic respiration, repressed in aerobic respiration), EC 1.3.5.1
   Succinate-c0 + Ubiquinone-8-c0 -> Fumarate-c0 + Ubiquinol-8-c0  (cytosol)
   Genes: NZ_KI912532_1_2236645_2238426 or NZ_KI912532_1_2238457_2239143 or NZ_KI912532_1_3283462_3284115 or NZ_KI912532_1_3284198_3286096

14. fumarate reductase, EC 1.3.5.1
   Fumarate-c0 + 2-Demethylmenaquinol 8-c0 -> Succinate-c0 + 2-Demethylmenaquinone 8-c0  (cytosol)
   Genes: NZ_KI912532_1_2236645_2238426 or NZ_KI912532_1_2238457_2239143 or NZ_KI912532_1_3283462_3284115 or NZ_KI912532_1_3284198_3286096

15. succinate dehydrogenase (menaquinol 7:0 proton), EC 1.3.5.1
   Fumarate-c0 [cytosol] + mql7 [extracellular] <-> Succinate-c0 [cytosol] + Menaquinone 7-e0 [extracellular]
   Genes: NZ_KI912532_1_2236645_2238426 or NZ_KI912532_1_2238457_2239143 or NZ_KI912532_1_3283462_3284115 or NZ_KI912532_1_3284198_3286096

16. succinate dehydrogenase (methylmenaquinol 7: 0proton), EC 1.3.5.1
   Fumarate-c0 [cytosol] + methymenaquinol 7 [extracellular] -> Succinate-c0 [cytosol] + methylmenaquinone 7 [extracellular]
   Genes: NZ_KI912532_1_2236645_2238426 or NZ_KI912532_1_2238457_2239143 or NZ_KI912532_1_3283462_3284115 or NZ_KI912532_1_3284198_3286096

Genes: NZ_KI912532_1_2234819_2233836, NZ_KI912532_1_2686672_2685488, NZ_KI912532_1_1792599_1793756, NZ_KI912532_1_1793771_1794661, NZ_KI912532_1_2236645_2238426, NZ_KI912532_1_2238457_2239143, NZ_KI912532_1_3283462_3284115, NZ_KI912532_1_3284198_3286096

Subsystem: TCA cycle VIII (Chlamydia)